iCW773_fyc (ziyuanzu/PYF): Exchange and demand reactions
Organism: Corynebacterium glutamicum ATCC 13032
163 reactions.

Boundary reactions, extracellular space, leaves the system: meso-2,6_Diaminoheptanedioate; 4-Aminobutanoate; Acetate; Acetaldehyde; N-AcetyL_D_glucosamine 1-phosphate; O-AcetyL L serine; Adenine; Adenosine; 2-Oxoglutarate; L_Alanine; D AlanyL D alanine; beta-Alanine; D_Alanine; AMP; L_Arginine; L_Asparagine; Citrate; CO2; L_Cysteine; Cytidine; Deoxyadenosine; dAMP; dCMP; Deoxycytidine; dGMP; Deoxyguanosine; dTMP; dUMP; Deoxyuridine; Ethanol; D_Fructose 6-phosphate; D_Fructose; Fumarate; D_Glucose 1-phosphate; D_Glucose 6-phosphate; alpha_D_Galactose 1-phosphate; D_Glucosamine 6-phosphate; D_Glucuronate 1-phosphate; L_Glutamine; L_Glutamate; Glycine; D_Glyceraldehyde; Glycerol; Glycerol 3-phosphate; GMP; Guanosine; Guanine; H+; H2O; Hydrogen sulfide; L_Histidine; L_Homoserine; Hypoxanthine; L_Isoleucine; Indole; Inosine; D_Lactate; L_Lactate; L_Leucine; L_Lysine; L_Malate; L_Methionine; Ornithine; L_Phenylalanine; Protoheme; L_Proline; Pyruvate; L_Serine; Succinate; L_Threonine; Thymidine; L_Tryptophan; L_Tyrosine; Uracil; Uridine; L_Valine; Xanthine; Xanthosine.

Boundary reactions, extracellular space, closed by default: 3'-AMP; 3'-cmp; 3'-GMP; 3'-UMP; N-AcetyL D glucosamine; N-AcetyL D mannosamine; L_Aspartate; Cys-Gly; CMP; Cu+; Hydrogen cyanide; Dihydroxyacetone; dIMP; Deoxyinosine; Dimethyl sulfide; Dimethyl sulfoxide; Ethanolamine; Formate; D_Fructuronate; sn-Glycero-3-phosphoethanolamine; Glycerophosphoglycerol; sn-Glycero-3-phospho-1-inositol; Glycerophosphoserine; D_Glucosamine; D_Gluconate; D_Glucuronate; (R)-Glycerate; Reduced glutathione; H2; IMP; myo-Inositol; Maltose; D_Mannose; D_Mannose 6-phosphate; D_Mannitol; Nitrous oxide; Sodium; Nicotinate; NMN; Nitric oxide; Nitrite; Nitrate; Superoxide anion; Orotate; (R)-Pantothenate; Propionate (n-C3:0); Phosphonate; L_Prolinylglycine; Pyridoxal; D_Ribose; D_Sorbitol; Shikimate; Sulfite; Sucrose; Thiocyanate; trimethylamine; Trimethylamine N-oxide; Trehalose; Thiosulfate; UDP-N-acetyL D glucosamine; UDPglucose; UDPgalactose; UDP D glucuronate; UMP; Urea; Xanthosine 5'-phosphate; D_Xylose.

Boundary reactions, extracellular space, enters the system: Calcium; Co2+; Cu2+; Fe2+; Fe3+; D_Glucose; potassium; Mn2+; Ammonium; nickel; O2; Sulfate; Biotin; Chloride; Sucrose.

Boundary reactions, extracellular space, both ways: magnesium; Phosphate.

Boundary reactions, cytosol, leaves the system: Biomass: total.